One subsystem of Fischerella-sp-NIES-3754 (paromita98/RECONSTRUCTION-OF-GENOME-SCALE-METABOLIC-MODEL), a genome-scale metabolic model of an organism or community that the file does not name: 34 reactions and 8 genes.

- D-fructose-1-phosphate <=> Glycerone-phosphate + D-Glyceraldehyde in the cytosol. D-Fructose 1-phosphate D-glyceraldehyde-3-phosphate-lyase (EC 4.1.2.13, 4.1.2.7), encoded by NZ_AP017305_1_3474520_3475569. KEGG R02568; MetaNetX MNXR99460.
- D-fructose-1,6-bisphosphate <=> Glycerone-phosphate + Glyceraldehyde3-phosphate in the cytosol. D-fructose-1,6-bisphosphate D-glyceraldehyde-3-phosphate-lyase (glycerone-phosphate-forming) (EC 4.1.2.13, 4.1.2.7), encoded by NZ_AP017305_1_3474520_3475569. KEGG R01068; MetaNetX MNXR99459.
- Sedoheptulose 1,7-bisphosphate <=> Glycerone-phosphate + D-Erythrose4-phosphate in the cytosol. Sedoheptulose 1,7-bisphosphate D-glyceraldehyde-3-phosphate-lyase (EC 4.1.2.13, 4.1.2.7), encoded by NZ_AP017305_1_3474520_3475569. KEGG R01829; MetaNetX MNXR99461.
- 1,6-di-O-phosphonato-beta-D-fructofuranose <=> Glycerone-phosphate + Glyceraldehyde3-phosphate in the cytosol. beta-D-fructose-1,6-bisphosphate D-glyceraldehyde-3-phosphate-lyase (glycerone-phosphate-forming) (EC 4.1.2.13, 4.1.2.7), encoded by NZ_AP017305_1_3474520_3475569.
- D-fructose-6-phosphate + Glyceraldehyde3-phosphate <=> D-Xylulose5-phosphate + D-Erythrose4-phosphate in the cytosol. D-Fructose 6-phosphate:D-glyceraldehyde-3-phosphate glycolaldehyde transferase (EC 2.2.1.1), encoded by NZ_AP017305_1_523197_525191. KEGG R01067; MetaNetX MNXR106812.
- D-Ribulose5-phosphate <=> D-Xylulose5-phosphate in the cytosol. D-Ribulose-5-phosphate 3-epimerase (EC 5.1.3.1), encoded by NZ_AP017305_1_4680844_4680158. KEGG R01529; MetaNetX MNXR104083.
- Glyceraldehyde3-phosphate + Sedoheptulose7-phosphate <=> ribose-5-phosphate + D-Xylulose5-phosphate in the cytosol. Sedoheptulose-7-phosphate:D-glyceraldehyde-3-phosphate glycolaldehyde transferase (EC 2.2.1.1), encoded by NZ_AP017305_1_523197_525191. MetaNetX MNXR107105.
- ribose-5-phosphate <=> D-Ribulose5-phosphate in the cytosol. D-ribose-5-phosphate aldose-ketose-isomerase (EC 5.3.1.6), no gene assigned. MetaNetX MNXR106809.
- alpha-D-Ribose 5-phosphate <=> D-Ribulose5-phosphate in the cytosol. D-ribose-5-phosphate aldose-ketose-isomerase (EC 5.3.1.6), no gene assigned.
- ribose-5-phosphate + Aminofructose 6-phosphate <=> Sedoheptulose7-phosphate + Iminoerythrose 4-phosphate in the cytosol. sedoheptulose-7-phosphate:D-glyceraldehyde-3-phosphate glycolaldehydetransferase (EC 2.2.1.1), encoded by NZ_AP017305_1_523197_525191. MetaNetX MNXR110376.
- Glyceraldehyde3-phosphate + Sedoheptulose7-phosphate <=> D-fructose-6-phosphate + D-Erythrose4-phosphate in the cytosol. sedoheptulose-7-phosphate:D-glyceraldehyde-3-phosphate glyceronetransferase (EC 2.2.1.2), encoded by NZ_AP017305_1_1194794_1193727 or NZ_AP017305_1_2257510_2256521 or NZ_AP017305_1_2371182_2370208. KEGG R08575; MetaNetX MNXR112107.
- ATP + D-fructose-6-phosphate => H+ + ADP + D-fructose-1,6-bisphosphate in the cytosol. ATP:D-fructose-6-phosphate 1-phosphotransferase (EC 2.7.1.11), encoded by NZ_AP017305_1_104814_105872 or NZ_AP017305_1_3705435_3704362. KEGG R00756; MetaNetX MNXR106666.
- CTP + D-fructose-6-phosphate => H+ + CDP + D-fructose-1,6-bisphosphate in the cytosol. CTP:D-fructose-6-phosphate 1-phosphotransferase (EC 2.7.1.11), encoded by NZ_AP017305_1_104814_105872 or NZ_AP017305_1_3705435_3704362. KEGG R00767; MetaNetX MNXR106674.
- UTP + D-fructose-6-phosphate => H+ + UDP + D-fructose-1,6-bisphosphate in the cytosol. UTP:D-fructose-6-phosphate 1-phosphotransferase (EC 2.7.1.11), encoded by NZ_AP017305_1_104814_105872 or NZ_AP017305_1_3705435_3704362. KEGG R00769; MetaNetX MNXR106676.
- ITP + D-fructose-6-phosphate => H+ + IDP + D-fructose-1,6-bisphosphate in the cytosol. ITP:D-fructose-6-phosphate 1-phosphotransferase (EC 2.7.1.11), encoded by NZ_AP017305_1_104814_105872 or NZ_AP017305_1_3705435_3704362. KEGG R00770; MetaNetX MNXR106677.
- Glyceraldehyde3-phosphate + 6-O-phosphonato-beta-D-fructofuranose <=> D-Xylulose5-phosphate + D-Erythrose4-phosphate in the cytosol. beta-D-Fructose 6-phosphate:D-glyceraldehyde-3-phosphate glycolaldehyde transferase (EC 2.2.1.1), encoded by NZ_AP017305_1_523197_525191.
- TPP + D-Xylulose5-phosphate <=> Glyceraldehyde3-phosphate + 2-(1,2-Dihydroxyethyl)-TPP in the cytosol. D-xylulose-5-phosphate:thiamin diphosphate glycolaldehydetransferase (EC 2.2.1.1), encoded by NZ_AP017305_1_523197_525191. KEGG R06861; MetaNetX MNXR110598.
- Glyceraldehyde3-phosphate + Sedoheptulose7-phosphate <=> D-Xylulose5-phosphate + alpha-D-Ribose 5-phosphate in the cytosol. Sedoheptulose-7-phosphate:D-glyceraldehyde-3-phosphate glycolaldehyde transferase (EC 2.2.1.1), encoded by NZ_AP017305_1_523197_525191.
- Aminofructose 6-phosphate + alpha-D-Ribose 5-phosphate <=> Sedoheptulose7-phosphate + Iminoerythrose 4-phosphate in the cytosol. sedoheptulose-7-phosphate:D-glyceraldehyde-3-phosphate glycolaldehydetransferase (EC 2.2.1.1), encoded by NZ_AP017305_1_523197_525191.
- ATP + Sedoheptulose7-phosphate => H+ + ADP + Sedoheptulose 1,7-bisphosphate in the cytosol. ATP:Sedoheptulose 7-phosphate 1-phosphotransferase (EC 2.7.1.11), encoded by NZ_AP017305_1_104814_105872 or NZ_AP017305_1_3705435_3704362. KEGG R01843; MetaNetX MNXR102510.
- CTP + Sedoheptulose7-phosphate => H+ + CDP + Sedoheptulose 1,7-bisphosphate in the cytosol. CTP:Sedoheptulose 7-phosphate 1-phosphotransferase (EC 2.7.1.11), encoded by NZ_AP017305_1_104814_105872 or NZ_AP017305_1_3705435_3704362.
- UTP + Sedoheptulose7-phosphate => H+ + UDP + Sedoheptulose 1,7-bisphosphate in the cytosol. UTP:Sedoheptulose 7-phosphate 1-phosphotransferase (EC 2.7.1.11), encoded by NZ_AP017305_1_104814_105872 or NZ_AP017305_1_3705435_3704362.
- ITP + Sedoheptulose7-phosphate => H+ + IDP + Sedoheptulose 1,7-bisphosphate in the cytosol. ITP:Sedoheptulose 7-phosphate 1-phosphotransferase (EC 2.7.1.11), encoded by NZ_AP017305_1_104814_105872 or NZ_AP017305_1_3705435_3704362.
- TPP + Sedoheptulose7-phosphate <=> ribose-5-phosphate + 2-(1,2-Dihydroxyethyl)-TPP in the cytosol. D-Sedoheptulose-7-phosphate:thiamin diphosphate glycolaldehydetransferase (EC 2.2.1.1), encoded by NZ_AP017305_1_523197_525191. MetaNetX MNXR110600.
- TPP + Sedoheptulose7-phosphate <=> 2-(1,2-Dihydroxyethyl)-TPP + alpha-D-Ribose 5-phosphate in the cytosol. D-Sedoheptulose-7-phosphate:thiamin diphosphate glycolaldehydetransferase (EC 2.2.1.1), encoded by NZ_AP017305_1_523197_525191.
- ATP + D-Tagatose 6-phosphate => H+ + ADP + D-Tagatose 1,6-biphosphate in the cytosol. ATP:D-tagatose-6-phosphate 1-phosphotransferase (EC 2.7.1.11), encoded by NZ_AP017305_1_104814_105872 or NZ_AP017305_1_3705435_3704362. KEGG R03236; MetaNetX MNXR102509.
- CTP + D-Tagatose 6-phosphate => H+ + CDP + D-Tagatose 1,6-biphosphate in the cytosol. CTP:D-Tagatose 6-phosphate 1-phosphotransferase (EC 2.7.1.11), encoded by NZ_AP017305_1_104814_105872 or NZ_AP017305_1_3705435_3704362. KEGG R03237; MetaNetX MNXR108039.
- UTP + D-Tagatose 6-phosphate => H+ + UDP + D-Tagatose 1,6-biphosphate in the cytosol. UTP:D-Tagatose 6-phosphate 1-phosphotransferase (EC 2.7.1.11), encoded by NZ_AP017305_1_104814_105872 or NZ_AP017305_1_3705435_3704362. KEGG R03238; MetaNetX MNXR108040.
- ITP + D-Tagatose 6-phosphate => H+ + IDP + D-Tagatose 1,6-biphosphate in the cytosol. ITP:D-Tagatose 6-phosphate 1-phosphotransferase (EC 2.7.1.11), encoded by NZ_AP017305_1_104814_105872 or NZ_AP017305_1_3705435_3704362. KEGG R03239; MetaNetX MNXR108041.
- CTP + 6-O-phosphonato-beta-D-fructofuranose => H+ + CDP + 1,6-di-O-phosphonato-beta-D-fructofuranose in the cytosol. CTP:D-fructose-6-phosphate 1-phosphotransferase (EC 2.7.1.11), encoded by NZ_AP017305_1_104814_105872 or NZ_AP017305_1_3705435_3704362.
- UTP + 6-O-phosphonato-beta-D-fructofuranose => H+ + UDP + 1,6-di-O-phosphonato-beta-D-fructofuranose in the cytosol. UTP:D-fructose-6-phosphate 1-phosphotransferase (EC 2.7.1.11), encoded by NZ_AP017305_1_104814_105872 or NZ_AP017305_1_3705435_3704362.
- ITP + 6-O-phosphonato-beta-D-fructofuranose => H+ + IDP + 1,6-di-O-phosphonato-beta-D-fructofuranose in the cytosol. ITP:D-fructose-6-phosphate 1-phosphotransferase (EC 2.7.1.11), encoded by NZ_AP017305_1_104814_105872 or NZ_AP017305_1_3705435_3704362.
- ATP + 6-O-phosphonato-beta-D-fructofuranose => H+ + ADP + 1,6-di-O-phosphonato-beta-D-fructofuranose in the cytosol. ATP:D-fructose-6-phosphate 1-phosphotransferase (EC 2.7.1.11), encoded by NZ_AP017305_1_104814_105872 or NZ_AP017305_1_3705435_3704362.
- L-ribulose-5-phosphate <=> L-Xylulose 5-phosphate in the cytosol. Ribulose Phosphate 3 Epimerase (EC 5.1.3.1), encoded by NZ_AP017305_1_4680844_4680158.

Subsystem: formaldehyde assimilation II (assimilatory RuMP Cycle)